C_acetobutylicum (DriesClose/Validation-PaRMMoSaHN): L-arginine biosynthesis IV (archaebacteria)
Organism: an organism or community that the file does not name
5 reactions and 5 genes.

- H2O + 2 ATP + L-Glutamine + H2CO3 → Phosphate + 2 H+ + 2 ADP + L-Glutamate + Carbamoylphosphate in the cytosol. hydrogen-carbonate:L-glutamine amido-ligase (ADP-forming, carbamate-phosphorylating) (EC 6.3.5.5, 2.7.2.9), encoded by BCPNCO_13450 and BCPNCO_13455. KEGG R00575; MetaNetX MNXR96485.
- Carbamoylphosphate + Ornithine → Phosphate + H+ + Citrulline in the cytosol. Carbamoyl-phosphate:L-ornithine carbamoyltransferase (EC 2.1.3.3), encoded by BCPNCO_01810. KEGG R01398; MetaNetX MNXR102137.
- ATP + L-Aspartate + Citrulline → PPi + 2 H+ + AMP + L-Argininosuccinate in the cytosol. L-Citrulline:L-aspartate ligase (AMP-forming) (EC 6.3.4.5), encoded by BCPNCO_05150. MetaNetX MNXR95949.
- L-Argininosuccinate ⇌ Fumarate + L-Arginine in the cytosol. 2-(Nomega-L-arginino)succinate arginine-lyase (fumarate-forming) (EC 4.3.2.1), encoded by BCPNCO_05155. MetaNetX MNXR95948.
- NH3 + 2 ATP + H2CO3 → Phosphate + 2 H+ + 2 ADP + Carbamoylphosphate in the cytosol. rxn07456 (EC 6.3.5.5, 2.7.2.9), encoded by BCPNCO_13450 and BCPNCO_13455. KEGG R07641; MetaNetX MNXR96486.